One subsystem of filtered-Reactions.tbl (DriesClose/Validation-PaRMMoSaHN), a genome-scale metabolic model of an organism or community that the file does not name: 8 reactions and 8 genes.

- H2O + Homocysteine => H+ + NH3 + 2-Oxobutyrate + H2S in the cytosol. L-homocysteine hydrogen-sulfide-lyase (deaminating; 2-oxobutanoate-forming) (EC 4.4.1.2), encoded by EGBHEG_14115 or EGBHEG_16955 or EGBHEG_23870 or EGBHEG_23875 or EGBHEG_25975.
- H+ + L-Serine + H2S <=> H2O + L-Cysteine in the cytosol. L-serine hydro-lyase (adding hydrogen sulfide, L-cysteine-forming) (EC 4.2.1.22, 4.2.1.21), encoded by EGBHEG_09460 or EGBHEG_25830 or EGBHEG_25980.
- H2O + L-Cysteine => H+ + Pyruvate + NH3 + H2S in the cytosol. L-Cysteine hydrogen-sulfide-lyase (deaminating; pyruvate-forming) (EC 4.4.1.1, 4.2.1.15), encoded by EGBHEG_14115 or EGBHEG_16955 or EGBHEG_23870 or EGBHEG_23875 or EGBHEG_25975.
- Homocysteine <=> H+ + H2S + 2-Aminobut-2-enoate in the cytosol. L-homocysteine hydrogen-sulfide-lyase (EC 4.4.1.2), encoded by EGBHEG_14115 or EGBHEG_16955 or EGBHEG_23870 or EGBHEG_23875 or EGBHEG_25975.
- H2O + 2-Aminobut-2-enoate => NH3 + 2-Oxobutyrate in the cytosol. 2-Aminobut-2-enoate aminohydrolase (spontaneous) (EC 4.4.1.2), encoded by EGBHEG_14115 or EGBHEG_16955 or EGBHEG_23870 or EGBHEG_23875 or EGBHEG_25975.
- L-Serine + Homocysteine <=> H2O + Cystathionine in the cytosol. L-Serine hydro-lyase (adding homocysteine) (EC 4.2.1.22, 4.2.1.21), encoded by EGBHEG_09460 or EGBHEG_25830 or EGBHEG_25980.
- L-Serine + Selenohomocysteine <=> H2O + Selenocystathionine in the cytosol. L-Serine hydro-lyase (adding homocysteine) (EC 4.2.1.22, 4.2.1.21), encoded by EGBHEG_09460 or EGBHEG_25830 or EGBHEG_25980.
- L-Serine + Homocysteine <=> H2O + (2R)-2-azaniumyl-4-{[(2R)-2-azaniumyl-2-carboxylatoethyl]sulfanyl}butanoate in the cytosol. L-serine hydro-lyase (adding homocysteine; L-cystathionine-forming) (EC 4.2.1.22, 4.2.1.21), encoded by EGBHEG_09460 or EGBHEG_25830 or EGBHEG_25980.

Subsystem: hydrogen sulfide biosynthesis II (mammalian)